# Cardiolipin Biosynthesis CL(18:2(9Z,12Z)/20:5(5Z,8Z,11Z,14Z,17Z)/22:5(4Z,7Z,10Z,13Z,16Z)/16:0) (SMP0658531)

Organism: Rattus norvegicus
Category: Metabolite Pathway / Metabolic

## Summary
Cardiolipin (CL) is an important component of the inner mitochondrial membrane where it constitutes about 20% of the total lipid composition. It is essential for the optimal function of numerous enzymes that are involved in mitochondrial energy metabolism (Wikipedia). Cardiolipin biosynthesis occurs mainly in the mitochondria, but there also exists an alternative synthesis route for CDP-diacylglycerol that takes place in the endoplasmic reticulum. This second route may supplement this pathway. All membrane-localized enzymes are coloured dark green in the image. First, dihydroxyacetone phosphate (or glycerone phosphate) from glycolysis is used by the cytosolic enzyme glycerol-3-phosphate dehydrogenase [NAD(+)] to synthesize sn-glycerol 3-phosphate. Second, the mitochondrial outer membrane enzyme glycerol-3-phosphate acyltransferase esterifies an acyl-group to the sn-1 position of sn-glycerol 3-phosphate to form 1-acyl-sn-glycerol 3-phosphate (lysophosphatidic acid or LPA). Third, the enzyme 1-acyl-sn-glycerol-3-phosphate acyltransferase converts LPA into phosphatidic acid (PA or 1,2-diacyl-sn-glycerol 3-phosphate) by esterifying an acyl-group to the sn-2 position of the glycerol backbone. PA is then transferred to the inner mitochondrial membrane to continue cardiolipin synthesis. Fourth, magnesium-dependent phosphatidate cytidylyltransferase catalyzes the conversion of PA into CDP-diacylglycerol. Fifth, CDP-diacylglycerol--glycerol-3-phosphate 3-phosphatidyltransferase synthesizes phosphatidylglycerophosphate (PGP). Sixth, phosphatidylglycerophosphatase and protein-tyrosine phosphatase dephosphorylates PGP to form phosphatidylglycerol (PG). Last, cardiolipin synthase catalyzes the synthesis of cardiolipin by transferring a phosphatidyl group from a second CDP-diacylglycerol to PG. It requires a divalent metal cation cofactor.

## References
PMID 15057822, PMID 22673903, PMID 15489334, PMID 15632090